One subsystem of NP_bin_45_pep (JianfengLiu1/Biohydrogen_GEMs_iMeta), a genome-scale metabolic model of an organism or community that the file does not name: 11 reactions.
The model file names no subsystems; reactions are grouped by the subsystem or pathway that their identifiers have in BiGG, VMH, KEGG or MetaCyc, so a group may be only a fragment of its pathway.

- Dodecanoate (n-C12:0) [extracellular space] -> Dodecanoate (n-C12:0) [periplasm]. Fatty acid (dodecanoate) transport via facilitated irreversible diffusion (extracellular to periplasm), no gene assigned.
- Fe(III)dicitrate [extracellular space] + H+ [periplasm] -> Fe(III)dicitrate [periplasm] + H+ [cytosol]. Ferric-dicitrate transport via ton system (extracellular), no gene assigned.
- Hexadecanoate (n-C16:0) [extracellular space] -> Hexadecanoate (n-C16:0) [periplasm]. Hexadecanoate transport via facilitated irreversible diffusion (extracellular to periplasm), no gene assigned.
- Hexadecenoate (n-C16:1) [extracellular space] -> Hexadecenoate (n-C16:1) [periplasm]. Hexadecenoate transport via facilitated irreversible diffusion (extracellular to periplasm), no gene assigned.
- Maltohexaose [extracellular space] -> Maltohexaose [periplasm]. Maltohexaose transport via diffusion (extracellular to periplasm) irreversible, no gene assigned.
- 2-Oxoarginine [extracellular space] <-> 2-Oxoarginine [periplasm]. Oxo arginine transport via diffusion  extracellular to periplasm, no gene assigned.
- Octadecanoate (n-C18:0) [extracellular space] -> Octadecanoate (n-C18:0) [periplasm]. Octadecanoate transport via facilitated irreversible diffusion (extracellular to periplasm), no gene assigned.
- Octadecenoate (n-C18:1) [extracellular space] -> Octadecenoate (n-C18:1) [periplasm]. Octadecenoate (n-C18:1) transport via facilitated irreversible diffusion (extracellular to periplasm), no gene assigned.
- 3 Hydroxy 4Z decenic acid [periplasm] <-> 3 Hydroxy 4Z decenic acid [extracellular space]. R 3 Hydroxy acid transport diffusion C101  extracellular to periplasm, no gene assigned.
- Tetradecanoate (n-C14:0) [extracellular space] -> Tetradecanoate (n-C14:0) [periplasm]. Tetradecanoate transport via facilitated irreversible diffusion (extracellular to periplasm), no gene assigned.
- Tetradecenoate (n-C14:1) [extracellular space] -> Tetradecenoate (n-C14:1) [periplasm]. Tetradecenoate transport via facilitated irreversible diffusion (extracellular to periplasm), no gene assigned.

Subsystem: Transport, Outer Membrane